# Folate biosynthesis - Wolbachia endosymbiont of Drosophila melanogaster
KEGG pathway wol00790
Organism: Wolbachia endosymbiont of Drosophila melanogaster (Prokaryotes > Bacteria > Alphaproteobacteria > Wolbachia)
Derived from the reference map by orthology, which does not show that the pathway is active here.
Class: Metabolism > Metabolism of cofactors and vitamins

## Reactions
- 6-(Hydroxymethyl)-7,8-dihydropterin => 6-Hydroxymethyl-7,8-dihydropterin diphosphate. ATP + 6-(Hydroxymethyl)-7,8-dihydropterin <=> AMP + 6-Hydroxymethyl-7,8-dihydropterin diphosphate (R03503, EC 2.7.6.3). Catalysed by 2-amino-4-hydroxy-6-hydroxymethyldihydropteridine diphosphokinase / dihydropteroate synthase: WD_0883.
- 6-(Hydroxymethyl)-7,8-dihydropterin => Dihydropteroate. 6-(Hydroxymethyl)-7,8-dihydropterin + 4-Aminobenzoate <=> Dihydropteroate + H2O (R03066, EC 2.5.1.15). Catalysed by 2-amino-4-hydroxy-6-hydroxymethyldihydropteridine diphosphokinase / dihydropteroate synthase: WD_0883.
- 6-Hydroxymethyl-7,8-dihydropterin diphosphate => Dihydropteroate. 6-Hydroxymethyl-7,8-dihydropterin diphosphate + 4-Aminobenzoate <=> Diphosphate + Dihydropteroate (R03067, EC 2.5.1.15). Catalysed by 2-amino-4-hydroxy-6-hydroxymethyldihydropteridine diphosphokinase / dihydropteroate synthase: WD_0883.
- Dihydropteroate => Dihydrofolate. ATP + Dihydropteroate + L-Glutamate <=> ADP + Orthophosphate + Dihydrofolate (R02237, EC 6.3.2.12, 6.3.2.17). Catalysed by dihydrofolate synthase / folylpolyglutamate synthase: folC (WD_1052).
- Dihydrofolate <=> Tetrahydrofolate. Tetrahydrofolate + NAD+ <=> Dihydrofolate + NADH + H+ (R00936, EC 1.5.1.3). Catalysed by dihydrofolate reductase: folA (WD_0884).
- Dihydrofolate <=> Tetrahydrofolate. Tetrahydrofolate + NADP+ <=> Dihydrofolate + NADPH + H+ (R00939, EC 1.5.1.3). Catalysed by dihydrofolate reductase: folA.
- GTP => 2,5-Diamino-6-(5-phospho-D-ribosylamino)pyrimidin-4(3H)-one. GTP + 4 H2O <=> Formate + 2,5-Diamino-6-(5-phospho-D-ribosylamino)pyrimidin-4(3H)-one + 2 Orthophosphate (R00425, EC 3.5.4.25). Catalysed by GTP cyclohydrolase II: ribA (WD_0003).
- Dihydrofolate <=> Folate. Dihydrofolate + NAD+ <=> Folate + NADH + H+ (R02235, EC 1.5.1.3). Catalysed by dihydrofolate reductase: folA.
- Folate => Tetrahydrofolate. Tetrahydrofolate + 2 NAD+ <=> Folate + 2 NADH + 2 H+ (R00937, EC 1.5.1.3). Catalysed by dihydrofolate reductase: folA.
- Tetrahydrofolate <=> THF-L-glutamate. ATP + Tetrahydrofolate + L-Glutamate <=> ADP + Orthophosphate + THF-L-glutamate (R00942, EC 6.3.2.17). Catalysed by dihydrofolate synthase / folylpolyglutamate synthase: folC.
- Folate => Tetrahydrofolate. Tetrahydrofolate + 2 NADP+ <=> Folate + 2 NADPH + 2 H+ (R00940, EC 1.5.1.3). Catalysed by dihydrofolate reductase: folA.
- Dihydrofolate <=> Folate. Dihydrofolate + NADP+ <=> Folate + NADPH + H+ (R02236, EC 1.5.1.3). Catalysed by dihydrofolate reductase: folA.
- 7,8-Dihydrobiopterin => Tetrahydrobiopterin. Tetrahydrobiopterin + NADP+ <=> 7,8-Dihydrobiopterin + NADPH + H+ (R11765, EC 1.5.1.3). Catalysed by dihydrofolate reductase: folA.
- THF-polyglutamate <=> THF-polyglutamate. ATP + THF-polyglutamate(n) + L-Glutamate <=> ADP + Orthophosphate + THF-polyglutamate(n+1) (R04241, EC 6.3.2.17). Catalysed by dihydrofolate synthase / folylpolyglutamate synthase: folC.
